oleate biosynthesis IV (anaerobic) in Isoalcanivorax pacificus
Subsystem of Alcanivorax-pacificus (paromita98/RECONSTRUCTION-OF-GENOME-SCALE-METABOLIC-MODEL), a genome-scale metabolic model of Isoalcanivorax pacificus. It holds 57 reactions and 9 genes.

reaction | equation | compartment | EC | gene rule | PMID
Dodecanoyl-[acyl-carrier protein]:malonyl-CoA C-acyltransferase(decarboxylating, oxoacyl- and enoyl-reducing) | H+ + NADH + (2E)-Dodecenoyl-[acp] -> NAD + Dodecanoyl-ACP | cytosol | 2.3.1.86 | NZ_CP004387_1_1498145_1499656 or NZ_CP004387_1_2188191_2188967 or NZ_CP004387_1_2578796_2577306 or NZ_CP004387_1_4140380_4138749 | -
dodecanoyl-[acyl-carrier-protein]:malonyl-[acyl-carrier-protein] C-acyltransferase (decarboxylating) | H+ + Dodecanoyl-ACP + Malonyl-acyl-carrierprotein- -> CO2 + 3-oxotetradecanoyl-acp + ACP | cytosol | 2.3.1.86 | NZ_CP004387_1_1498145_1499656 or NZ_CP004387_1_1880070_1881305 or NZ_CP004387_1_2578796_2577306 or NZ_CP004387_1_2795694_2796902 or NZ_CP004387_1_4140380_4138749 | -
(3R)-3-Hydroxytetradecanoyl-[acyl-carrier-protein]:NADP+ oxidoreductase | NADP + HMA <-> H+ + NADPH + 3-oxotetradecanoyl-acp | cytosol | 2.3.1.86 | NZ_CP004387_1_1498145_1499656 or NZ_CP004387_1_1878722_1879459 or NZ_CP004387_1_2578796_2577306 or NZ_CP004387_1_4140380_4138749 | -
(3R)-3-Hydroxybutanoyl-[acyl-carrier-protein] hydro-lyase | (R)-3-Hydroxybutanoyl-[acyl-carrier protein] -> H2O + But-2-enoyl-[acyl-carrier protein] | cytosol | 4.2.1.59, 4.2.1.58, 4.2.1.60, 4.2.1.61 | NZ_CP004387_1_2736362_2735931 or NZ_CP004387_1_2795094_2795603 | -
Butyryl-[acyl-carrier protein]:malonyl-CoA C-acyltransferase(decarboxylating, oxoacyl- and enoyl-reducing) | H+ + NADH + But-2-enoyl-[acyl-carrier protein] -> NAD + Butyryl-ACP | cytosol | 2.3.1.86 | NZ_CP004387_1_1498145_1499656 or NZ_CP004387_1_2188191_2188967 or NZ_CP004387_1_2578796_2577306 or NZ_CP004387_1_4140380_4138749 | -
butyryl-[acyl-carrier protein]:malonyl-[acyl-carrier-protein] C-acyltransferase (decarboxylating) | H+ + Butyryl-ACP + Malonyl-acyl-carrierprotein- -> CO2 + 3-Oxohexanoyl-[acp] + ACP | cytosol | 2.3.1.86 | NZ_CP004387_1_1498145_1499656 or NZ_CP004387_1_1880070_1881305 or NZ_CP004387_1_2578796_2577306 or NZ_CP004387_1_2795694_2796902 or NZ_CP004387_1_4140380_4138749 | -
(3R)-3-Hydroxyhexanoyl-[acyl-carrier-protein]:NADP+ oxidoreductase | NADP + D-3-Hydroxyhexanoyl-[acp] <-> H+ + NADPH + 3-Oxohexanoyl-[acp] | cytosol | 2.3.1.86 | NZ_CP004387_1_1498145_1499656 or NZ_CP004387_1_1878722_1879459 or NZ_CP004387_1_2578796_2577306 or NZ_CP004387_1_4140380_4138749 | -
3-hydroxyacyl-[acyl-carrier-protein] dehydratase (n-C4:0) | (R)-3-Hydroxyacyl-[acyl-carrier protein] <-> H2O + But-2-enoyl-[acyl-carrier protein] | cytosol | 4.2.1.59, 4.2.1.58, 4.2.1.60, 4.2.1.61 | NZ_CP004387_1_2736362_2735931 or NZ_CP004387_1_2795094_2795603 | -
(3R)-3-Hydroxybutanoyl-[acyl-carrier-protein] hydro-lyase | D-3-Hydroxyhexanoyl-[acp] <-> H2O + (2E)-Hexenoyl-[acp] | cytosol | 2.3.1.86 | NZ_CP004387_1_1498145_1499656 or NZ_CP004387_1_2578796_2577306 or NZ_CP004387_1_2736362_2735931 or NZ_CP004387_1_2795094_2795603 or NZ_CP004387_1_4140380_4138749 | -
Hexanoyl-[acyl-carrier protein]:malonyl-CoA C-acyltransferase(decarboxylating, oxoacyl- and enoyl-reducing) | H+ + NADH + (2E)-Hexenoyl-[acp] -> NAD + Hexanoyl-ACP | cytosol | 2.3.1.86 | NZ_CP004387_1_1498145_1499656 or NZ_CP004387_1_2188191_2188967 or NZ_CP004387_1_2578796_2577306 or NZ_CP004387_1_4140380_4138749 | -
hexanoyl-[acyl-carrier protein]:malonyl-[acyl-carrier-protein] C-acyltransferase (decarboxylating) | H+ + Hexanoyl-ACP + Malonyl-acyl-carrierprotein- -> CO2 + 3-oxooctanoyl-acp + ACP | cytosol | 2.3.1.86 | NZ_CP004387_1_1498145_1499656 or NZ_CP004387_1_1880070_1881305 or NZ_CP004387_1_2578796_2577306 or NZ_CP004387_1_2795694_2796902 or NZ_CP004387_1_4140380_4138749 | -
(3R)-3-Hydroxyoctanoyl-[acyl-carrier-protein]:NADP+ oxidoreductase | NADP + (R)-3-Hydroxyoctanoyl-[acyl-carrier protein] <-> H+ + NADPH + 3-oxooctanoyl-acp | cytosol | 2.3.1.86 | NZ_CP004387_1_1498145_1499656 or NZ_CP004387_1_1878722_1879459 or NZ_CP004387_1_2578796_2577306 or NZ_CP004387_1_4140380_4138749 | -
(3R)-3-Hydroxypalmitoyl-[acyl-carrier-protein] hydro-lyase | R-3-hydroxypalmitoyl-acyl-carrierprotein- <-> H2O + (2E)-Hexadecenoyl-[acp] | cytosol | 2.3.1.86 | NZ_CP004387_1_1498145_1499656 or NZ_CP004387_1_2578796_2577306 or NZ_CP004387_1_2736362_2735931 or NZ_CP004387_1_2795094_2795603 or NZ_CP004387_1_4140380_4138749 | -
Hexadecanoyl-[acyl-carrier protein]:malonyl-CoA C-acyltransferase(decarboxylating, oxoacyl- and enoyl-reducing) | H+ + NADH + (2E)-Hexadecenoyl-[acp] -> NAD + hexadecanoyl-acp | cytosol | 2.3.1.86 | NZ_CP004387_1_1498145_1499656 or NZ_CP004387_1_2188191_2188967 or NZ_CP004387_1_2578796_2577306 or NZ_CP004387_1_4140380_4138749 | -
trans hexadecenoyl-[acp] reductase | H+ + NADH + (2E)-Hexadecenoyl-[acp] -> NAD + Palmitoyl-ACP | cytosol | 1.3.1.9 | NZ_CP004387_1_2188191_2188967 | -
3-oxoacyl-[acyl-carrier-protein] synthase (n-C18:0) | H+ + Malonyl-acyl-carrierprotein- + Palmitoyl-ACP -> CO2 + ACP + 3-Oxooctadecanoyl-[acyl-carrier protein] | cytosol | 2.3.1.179, 2.3.1.41 | NZ_CP004387_1_1880070_1881305 or NZ_CP004387_1_2795694_2796902 | -
3-oxoacyl-[acyl-carrier-protein] reductase (n-C18:0) | H+ + NADPH + 3-Oxooctadecanoyl-[acyl-carrier protein] <-> NADP + R-3-Hydroxyoctadecanoyl-acyl-carrierprotein- | cytosol | 1.1.1.100 | NZ_CP004387_1_1878722_1879459 | -
3-hydroxyacyl-[acyl-carrier-protein] dehydratase (n-C18:0) | R-3-Hydroxyoctadecanoyl-acyl-carrierprotein- -> H2O + trans-octadec-2-enoyl-[acyl-carrier protein] | cytosol | 4.2.1.59, 4.2.1.58, 4.2.1.60, 4.2.1.61 | NZ_CP004387_1_2736362_2735931 or NZ_CP004387_1_2795094_2795603 | -
(3R)-3-Hydroxybutanoyl-[acyl-carrier-protein] hydro-lyase | (R)-3-Hydroxyoctanoyl-[acyl-carrier protein] -> H2O + (2E)-Octenoyl-[acp] | cytosol | 2.3.1.86 | NZ_CP004387_1_1498145_1499656 or NZ_CP004387_1_2578796_2577306 or NZ_CP004387_1_2736362_2735931 or NZ_CP004387_1_2795094_2795603 or NZ_CP004387_1_4140380_4138749 | -
Octanoyl-[acyl-carrier protein]:malonyl-CoA C-acyltransferase(decarboxylating, oxoacyl- and enoyl-reducing) | H+ + NADH + (2E)-Octenoyl-[acp] -> NAD + Octanoyl-ACP | cytosol | 2.3.1.86 | NZ_CP004387_1_1498145_1499656 or NZ_CP004387_1_2188191_2188967 or NZ_CP004387_1_2578796_2577306 or NZ_CP004387_1_4140380_4138749 | -
Octanoyl-[acyl-carrier protein]:malonyl-[acyl-carrier-protein] C-acyltransferase (decarboxylating) | H+ + Octanoyl-ACP + Malonyl-acyl-carrierprotein- -> CO2 + 3-oxodecanoyl-acp + ACP | cytosol | 2.3.1.86 | NZ_CP004387_1_1498145_1499656 or NZ_CP004387_1_1880070_1881305 or NZ_CP004387_1_2578796_2577306 or NZ_CP004387_1_2795694_2796902 or NZ_CP004387_1_4140380_4138749 | -
(3R)-3-Hydroxydecanoyl-[acyl-carrier-protein]:NADP+ oxidoreductase | H+ + NADPH + 3-oxodecanoyl-acp -> NADP + (R)-3-Hydroxydecanoyl-[acyl-carrier protein] | cytosol | 2.3.1.86 | NZ_CP004387_1_1498145_1499656 or NZ_CP004387_1_1878722_1879459 or NZ_CP004387_1_2578796_2577306 or NZ_CP004387_1_4140380_4138749 | -
(3R)-3-Hydroxybutanoyl-[acyl-carrier-protein] hydro-lyase | (R)-3-Hydroxydecanoyl-[acyl-carrier protein] <-> H2O + (2E)-Decenoyl-[acp] | cytosol | 2.3.1.86 | NZ_CP004387_1_1498145_1499656 or NZ_CP004387_1_2578796_2577306 or NZ_CP004387_1_2736362_2735931 or NZ_CP004387_1_2795094_2795603 or NZ_CP004387_1_4140380_4138749 | -
Decanoyl-[acyl-carrier protein]:malonyl-CoA C-acyltransferase(decarboxylating, oxoacyl- and enoyl-reducing) | H+ + NADH + (2E)-Decenoyl-[acp] -> NAD + Decanoyl-ACP | cytosol | 2.3.1.86 | NZ_CP004387_1_1498145_1499656 or NZ_CP004387_1_2188191_2188967 or NZ_CP004387_1_2578796_2577306 or NZ_CP004387_1_4140380_4138749 | -
Decanoyl-[acyl-carrier protein]:malonyl-[acyl-carrier-protein] C-acyltransferase (decarboxylating) | H+ + Decanoyl-ACP + Malonyl-acyl-carrierprotein- -> CO2 + 3-oxododecanoyl-acp + ACP | cytosol | 2.3.1.86 | NZ_CP004387_1_1498145_1499656 or NZ_CP004387_1_1880070_1881305 or NZ_CP004387_1_2578796_2577306 or NZ_CP004387_1_2795694_2796902 or NZ_CP004387_1_4140380_4138749 | -
(3R)-3-Hydroxydodecanoyl-[acyl-carrier-protein]:NADP+ oxidoreductase | NADP + D-3-Hydroxydodecanoyl-[acp] <-> H+ + NADPH + 3-oxododecanoyl-acp | cytosol | 2.3.1.86 | NZ_CP004387_1_1498145_1499656 or NZ_CP004387_1_1878722_1879459 or NZ_CP004387_1_2578796_2577306 or NZ_CP004387_1_4140380_4138749 | -
(3R)-3-Hydroxypalmitoyl-[acyl-carrier-protein] hydro-lyase | HMA <-> H2O + (2E)-Tetradecenoyl-[acp] | cytosol | 2.3.1.86 | NZ_CP004387_1_1498145_1499656 or NZ_CP004387_1_2578796_2577306 or NZ_CP004387_1_2736362_2735931 or NZ_CP004387_1_2795094_2795603 or NZ_CP004387_1_4140380_4138749 | -
Tetradecanoyl-[acyl-carrier protein]:malonyl-CoA C-acyltransferase(decarboxylating, oxoacyl- and enoyl-reducing) | H+ + NADH + (2E)-Tetradecenoyl-[acp] -> NAD + Myristoyl-ACP | cytosol | 2.3.1.86 | NZ_CP004387_1_1498145_1499656 or NZ_CP004387_1_2188191_2188967 or NZ_CP004387_1_2578796_2577306 or NZ_CP004387_1_4140380_4138749 | -
Tetradecanoyl-[acyl-carrier protein]:malonyl-[acyl-carrier-protein] C-acyltransferase (decarboxylating) | H+ + Myristoyl-ACP + Malonyl-acyl-carrierprotein- -> CO2 + 3-oxohexadecanoyl-acp + ACP | cytosol | 2.3.1.86 | NZ_CP004387_1_1498145_1499656 or NZ_CP004387_1_1880070_1881305 or NZ_CP004387_1_2578796_2577306 or NZ_CP004387_1_2795694_2796902 or NZ_CP004387_1_4140380_4138749 | -
(3R)-3-Hydroxypalmitoyl-[acyl-carrier-protein]:NADP+ oxidoreductase | NADP + R-3-hydroxypalmitoyl-acyl-carrierprotein- <-> H+ + NADPH + 3-oxohexadecanoyl-acp | cytosol | 2.3.1.86 | NZ_CP004387_1_1498145_1499656 or NZ_CP004387_1_1878722_1879459 or NZ_CP004387_1_2578796_2577306 or NZ_CP004387_1_4140380_4138749 | -
(3R)-3-Hydroxybutanoyl-[acyl-carrier protein]:NADP+ oxidoreductase | NADP + (R)-3-Hydroxybutanoyl-[acyl-carrier protein] <-> H+ + NADPH + Acetoacetyl-ACP | cytosol | 2.3.1.86 | NZ_CP004387_1_1498145_1499656 or NZ_CP004387_1_1878722_1879459 or NZ_CP004387_1_2578796_2577306 or NZ_CP004387_1_4140380_4138749 | -
acyl-[acyl-carrier-protein]:NAD+ oxidoreductase | H+ + NADH + trans-2,3-Dehydroacyl-[acyl-carrier protein] -> NAD + Acyl-[acyl-carrier protein] | cytosol | 1.3.1.9 | NZ_CP004387_1_2188191_2188967 | -
(3R)-3-Hydroxypalmitoyl-[acyl-carrier protein] hydro-lyase | R-3-hydroxypalmitoyl-acyl-carrierprotein- <-> H2O + 2-Hexadecenoyl-[acyl-carrier protein] | cytosol | 4.2.1.59, 4.2.1.58, 4.2.1.60, 4.2.1.61 | NZ_CP004387_1_2736362_2735931 or NZ_CP004387_1_2795094_2795603 | -
rxn07579 | H+ + NADH + (2E)-Octadecenoyl-[acp] -> NAD + Stearoyl-[acyl-carrier protein] | cytosol | 1.3.1.9 | NZ_CP004387_1_2188191_2188967 | -
3-oxoacyl-[acyl-carrier-protein] synthase (n-C12:1) | H+ + Malonyl-acyl-carrierprotein- + cis-dec-3-enoyl-[acyl-carrier protein] -> CO2 + ACP + 3-oxo-cis-dodec-5-enoyl-[acyl-carrier protein] | cytosol | 2.3.1.179, 2.3.1.41 | NZ_CP004387_1_1880070_1881305 or NZ_CP004387_1_2795694_2796902 | -
3-oxoacyl-[acyl-carrier-protein] reductase (n-C12:1) | H+ + NADPH + 3-oxo-cis-dodec-5-enoyl-[acyl-carrier protein] <-> NADP + (R)-3-hydroxy-cis-dodec-5-enoyl-[acyl-carrier protein] | cytosol | 1.1.1.100 | NZ_CP004387_1_1878722_1879459 | -
3-hydroxyacyl-[acyl-carrier-protein] dehydratase (n-C12:1) | (R)-3-hydroxy-cis-dodec-5-enoyl-[acyl-carrier protein] -> H2O + trans-3-cis-5-dodecenoyl-[acyl-carrier protein] | cytosol | 4.2.1.59, 4.2.1.58, 4.2.1.60, 4.2.1.61 | NZ_CP004387_1_2736362_2735931 or NZ_CP004387_1_2795094_2795603 | -
enoyl-[acyl-carrier-protein] reductase (NADH) (n-C12:1) | H+ + NADH + trans-3-cis-5-dodecenoyl-[acyl-carrier protein] <-> NAD + cis-dodec-5-enoyl-[acyl-carrier protein] | cytosol | 1.3.1.9 | NZ_CP004387_1_2188191_2188967 | -
3-oxoacyl-[acyl-carrier-protein] synthase (n-C14:1) | H+ + Malonyl-acyl-carrierprotein- + cis-dodec-5-enoyl-[acyl-carrier protein] -> CO2 + ACP + 3-oxo-cis-myristol-7-eoyl-[acyl-carrier protein] | cytosol | 2.3.1.179, 2.3.1.41 | NZ_CP004387_1_1880070_1881305 or NZ_CP004387_1_2795694_2796902 | -
3-oxoacyl-[acyl-carrier-protein] reductase (n-C14:1) | H+ + NADPH + 3-oxo-cis-myristol-7-eoyl-[acyl-carrier protein] <-> NADP + (R)-3-hydroxy-cis-myristol-7-eoyl-[acyl-carrier protein] | cytosol | 1.1.1.100 | NZ_CP004387_1_1878722_1879459 | -
3-hydroxyacyl-[acyl-carrier-protein] dehydratase (n-C14:1) | (R)-3-hydroxy-cis-myristol-7-eoyl-[acyl-carrier protein] -> H2O + trans-3-cis-7-myristoleoyl-[acyl-carrier protein] | cytosol | 4.2.1.59, 4.2.1.58, 4.2.1.60, 4.2.1.61 | NZ_CP004387_1_2736362_2735931 or NZ_CP004387_1_2795094_2795603 | -
enoyl-[acyl-carrier-protein] reductase (NADH) (n-C14:1) | H+ + NADH + trans-3-cis-7-myristoleoyl-[acyl-carrier protein] <-> NAD + Tetradecenoyl-ACP | cytosol | 1.3.1.9 | NZ_CP004387_1_2188191_2188967 | -
3-oxoacyl-[acyl-carrier-protein] synthase (n-C16:1) | H+ + Malonyl-acyl-carrierprotein- + Tetradecenoyl-ACP -> CO2 + ACP + 3-oxo-cis-palm-9-eoyl-[acyl-carrier protein] | cytosol | 2.3.1.179, 2.3.1.41 | NZ_CP004387_1_1880070_1881305 or NZ_CP004387_1_2795694_2796902 | -
3-oxoacyl-[acyl-carrier-protein] reductase (n-C16:1) | H+ + NADPH + 3-oxo-cis-palm-9-eoyl-[acyl-carrier protein] <-> NADP + (R)-3-hydroxy-cis-palm-9-eoyl-[acyl-carrier protein] | cytosol | 1.1.1.100 | NZ_CP004387_1_1878722_1879459 | -
3-hydroxyacyl-[acyl-carrier-protein] dehydratase (n-C16:1) | (R)-3-hydroxy-cis-palm-9-eoyl-[acyl-carrier protein] -> H2O + trans-3-cis-9-palmitoleoyl-[acyl-carrier protein] | cytosol | 4.2.1.59, 4.2.1.58, 4.2.1.60, 4.2.1.61 | NZ_CP004387_1_2736362_2735931 or NZ_CP004387_1_2795094_2795603 | -
enoyl-[acyl-carrier-protein] reductase (NADH) (n-C16:1) | H+ + NADH + trans-3-cis-9-palmitoleoyl-[acyl-carrier protein] <-> NAD + Hexadecenoyl-ACP | cytosol | 1.3.1.9 | NZ_CP004387_1_2188191_2188967 | -
3-oxoacyl-[acyl-carrier-protein] synthase (n-C18:1) | H+ + Malonyl-acyl-carrierprotein- + Hexadecenoyl-ACP -> CO2 + ACP + 3-oxo-cis-vacc-11-enoyl-[acyl-carrier protein] | cytosol | 2.3.1.179, 2.3.1.41 | NZ_CP004387_1_1880070_1881305 or NZ_CP004387_1_2795694_2796902 | -
3-oxoacyl-[acyl-carrier-protein] reductase (n-C18:1) | H+ + NADPH + 3-oxo-cis-vacc-11-enoyl-[acyl-carrier protein] <-> NADP + (R)-3-hydroxy-cis-vacc-11-enoyl-[acyl-carrier protein] | cytosol | 1.1.1.100 | NZ_CP004387_1_1878722_1879459 | -
3-hydroxyacyl-[acyl-carrier-protein] dehydratase (n-C18:1) | (R)-3-hydroxy-cis-vacc-11-enoyl-[acyl-carrier protein] -> H2O + trans-3-cis-11-vacceoyl-[acyl-carrier protein] | cytosol | 4.2.1.59, 4.2.1.58, 4.2.1.60, 4.2.1.61 | NZ_CP004387_1_2736362_2735931 or NZ_CP004387_1_2795094_2795603 | -
enoyl-[acyl-carrier-protein] reductase (NADH) (n-C18:1) | H+ + NADH + trans-3-cis-11-vacceoyl-[acyl-carrier protein] <-> NAD + Octadecenoyl-ACP | cytosol | 1.3.1.9 | NZ_CP004387_1_2188191_2188967 | -
b-ketoacyl synthetase (Iso-C14:0) | 12 H+ + 8 NADPH + 4 Malonyl-acyl-carrierprotein- + Iso-C6:0 ACP -> 4 H2O + 4 CO2 + 8 NADP + 4 ACP + Iso-C14:0 ACP | cytosol | 2.3.1.179, 2.3.1.41 | NZ_CP004387_1_1880070_1881305 or NZ_CP004387_1_2795694_2796902 | -
b-ketoacyl synthetase (Iso-C15:0) | 12 H+ + 8 NADPH + 4 Malonyl-acyl-carrierprotein- + Iso-C7:0 ACP -> 4 H2O + 4 CO2 + 8 NADP + 4 ACP + iso-C15:0 ACP | cytosol | 2.3.1.179, 2.3.1.41 | NZ_CP004387_1_1880070_1881305 or NZ_CP004387_1_2795694_2796902 | -
b-ketoacyl synthetase (C15:0) | 15 H+ + 10 NADPH + 5 Malonyl-acyl-carrierprotein- + Fatty Acid (n-C5:0 ACP) -> 5 H2O + 5 CO2 + 10 NADP + 5 ACP + pentadecanoyl-ACP (n-C15:0ACP) | cytosol | 2.3.1.179, 2.3.1.41 | NZ_CP004387_1_1880070_1881305 or NZ_CP004387_1_2795694_2796902 | -
b-ketoacyl synthetase (Iso-C16:0) | 15 H+ + 10 NADPH + 5 Malonyl-acyl-carrierprotein- + Iso-C6:0 ACP -> 5 H2O + 5 CO2 + 10 NADP + 5 ACP + Iso-C16:0 ACP | cytosol | 2.3.1.179, 2.3.1.41 | NZ_CP004387_1_1880070_1881305 or NZ_CP004387_1_2795694_2796902 | -
b-ketoacyl synthetase (C17:0) | 18 H+ + 12 NADPH + 6 Malonyl-acyl-carrierprotein- + Fatty Acid (n-C5:0 ACP) -> 6 H2O + 6 CO2 + 12 NADP + 6 ACP + heptadecanoyl-ACP (n-C17:0ACP) | cytosol | 2.3.1.179, 2.3.1.41 | NZ_CP004387_1_1880070_1881305 or NZ_CP004387_1_2795694_2796902 | -
MALONYL-ACPDECARBOX-RXN | H+ + Malonyl-acyl-carrierprotein- -> CO2 + Acetyl-ACP | cytosol | 2.3.1.179, 2.3.1.41 | NZ_CP004387_1_1880070_1881305 or NZ_CP004387_1_2795694_2796902 | -
Acyl-[acyl-carrier-protein]:malonyl-[acyl-carrier-protein] C-acyltransferase (decarboxylating) | H+ + Malonyl-acyl-carrierprotein- + Acetyl-ACP -> CO2 + Acetoacetyl-ACP + ACP | cytosol | 2.3.1.86 | NZ_CP004387_1_1498145_1499656 or NZ_CP004387_1_1880070_1881305 or NZ_CP004387_1_2578796_2577306 or NZ_CP004387_1_2795694_2796902 or NZ_CP004387_1_4140380_4138749 | -

Genes: NZ_CP004387_1_1498145_1499656, NZ_CP004387_1_2188191_2188967, NZ_CP004387_1_2578796_2577306, NZ_CP004387_1_4140380_4138749, NZ_CP004387_1_2736362_2735931, NZ_CP004387_1_2795094_2795603, NZ_CP004387_1_1878722_1879459, NZ_CP004387_1_1880070_1881305, NZ_CP004387_1_2795694_2796902